Lactobacillus plantarum subsp. plantarum ATCC 14917 = JCM 1149 = CGMCC 1.2437 (Tjmoutinho/Lactobacillus): Glycerolipid metabolism
Organism: Lactiplantibacillus plantarum subsp. plantarum ATCC 14917 = JCM 1149 = CGMCC 1.2437
4 reactions and 10 genes.
The model file names no subsystems; reactions are grouped by the subsystem or pathway that their identifiers have in BiGG, VMH, KEGG or MetaCyc, so a group may be only a fragment of its pathway.

reaction | equation | compartment | EC | gene rule | PMID
rxn00615_c: ATP:glycerol 3-phosphotransferase | ATP + Glycerol <=> ADP + H+ + Glycerol-3-phosphate | cytosol | 2.7.1.30 | 525338_._16_._peg_._1800 or 525338_._16_._peg_._2210 | -
rxn00763_c: Glycerol:NAD+ oxidoreductase | NAD + Glycerol <=> NADH + H+ + D-Glyceraldehyde | cytosol | 1.1.1.-, 1.1.1.1, 1.1.1.21 | 525338_._16_._peg_._1196 or 525338_._16_._peg_._2911 or 525338_._16_._peg_._336 or 525338_._16_._peg_._37 or 525338_._16_._peg_._472 | -
rxn01286_c: D-Glyceraldehyde:NAD+ oxidoreductase | H2O + NAD + D-Glyceraldehyde => NADH + 2 H+ + Glycerate | cytosol | 1.2.1.3 | 525338_._16_._peg_._275 | -
rxn02235_c: propane-1,3-diol:NAD+ 1-oxidoreductase | NAD + 1,3-Propanediol <=> NADH + H+ + 3-Hydroxypropanal | cytosol | 1.1.1.202 | (525338_._16_._peg_._1711 or 525338_._16_._peg_._1712) or (525338_._16_._peg_._1711 or 525338_._16_._peg_._1712) | -

Genes: 525338_._16_._peg_._1800, 525338_._16_._peg_._2210, 525338_._16_._peg_._1196, 525338_._16_._peg_._2911, 525338_._16_._peg_._336, 525338_._16_._peg_._37, 525338_._16_._peg_._472, 525338_._16_._peg_._1711, 525338_._16_._peg_._1712, 525338_._16_._peg_._275